AGORA2 Escherichia coli FRIK1996: Glycolysis/gluconeogenesis
Organism: Escherichia coli FRIK1996
38 reactions and 63 genes.

- Water + Salicin 6-phosphate => 2-(Hydroxymethyl)phenol + D-Glucose 6-phosphate in the cytosol. 6-phospho-beta-glucosidase (EC 3.2.1.86), encoded by WP_000078748.1 or WP_001301828.1 or WP_000110348.1 or ECFRIK1996_RS07395.
- D-Glucose 6-phosphate <=> beta-D-glucose 6-phosphate in the cytosol. alpha-D-Glucose 6-phosphate ketol-isomerase (EC 5.3.1.9), encoded by ECFRIK1996_RS01730 or WP_000789986.1.
- beta-D-glucose 6-phosphate <=> D-Fructose 6-phosphate in the cytosol. beta-D-Glucose 6-phosphate ketol-isomerase (EC 5.3.1.9), encoded by WP_000789986.1 or ECFRIK1996_RS01730.
- ATP + D-Fructose 6-phosphate => ADP + D-Fructose 1,6-bisphosphate + proton in the cytosol. Phosphofructokinase (EC 2.7.1.11), encoded by 1005475.3.2371_23.peg or 1005475.3.4858_22.peg.
- D-Fructose 1,6-bisphosphate <=> Dihydroxyacetone phosphate + Glyceraldehyde 3-phosphate in the cytosol. Fructose-Bisphosphate Aldolase (EC 4.1.2.13), encoded by 1005475.3.2887_4.peg or 1005475.3.3784_5.peg or 1005475.3.4349_5.peg.
- Dihydroxyacetone phosphate <=> Glyceraldehyde 3-phosphate in the cytosol. Triose-Phosphate Isomerase (EC 5.3.1.1), encoded by 1005475.3.4861_45.peg.
- Glyceraldehyde 3-phosphate + Nicotinamide adenine dinucleotide + hydrogenphosphate <=> 3-Phospho-D-glyceroyl phosphate + proton + Nicotinamide adenine dinucleotide - reduced in the cytosol. Glyceraldehyde-3-Phosphate Dehydrogenase (EC 1.2.1.12, 1.2.1.59), no gene assigned.
- 3-Phospho-D-glyceroyl phosphate + Water => 3-Phospho-D-glycerate + proton + hydrogenphosphate in the cytosol. Acylphosphatase (EC 3.6.1.7), encoded by ECFRIK1996_RS19010.
- 3-Phospho-D-glycerate + ATP <=> 3-Phospho-D-glyceroyl phosphate + ADP in the cytosol. Phosphoglycerate Kinase (EC 2.7.2.3), encoded by 1005475.3.3785_30.peg.
- 3-Phospho-D-glyceroyl phosphate <=> 2,3-bisphosphonato-D-glycerate(5-) + proton in the cytosol. Diphosphoglyceromutase (EC 5.4.2.4), encoded by ECFRIK1996_RS11765 or ECFRIK1996_RS11860.
- D-Glycerate 2-phosphate <=> 3-Phospho-D-glycerate in the cytosol. Phosphoglycerate Mutase (EC 5.4.2.1, 5.4.2.11, 5.4.2.12), encoded by 1005475.3.1039_33.peg or 1005475.3.221_33.peg or 1005475.3.4502_34.peg.
- D-Fructose 1,6-bisphosphate + Water => D-Fructose 6-phosphate + hydrogenphosphate in the cytosol. Fructose-Bisphosphatase (EC 3.1.3.11), encoded by 1005475.3.3794_10.peg or 1005475.3.4867_10.peg or 1005475.3.5200_8.peg.
- D-Glucose 6-phosphate <=> D-Fructose 6-phosphate in the cytosol. Glucose-6-Phosphate Isomerase (EC 5.3.1.9), encoded by 1005475.3.4969_27.peg.
- beta D-Glucose 1-phosphate <=> beta-D-glucose 6-phosphate in the cytosol. phosphoglucomutase (EC 5.4.2.2), encoded by (ECFRIK1996_RS15735 or WP_000775783.1) or (WP_000775783.1 or ECFRIK1996_RS15735).
- D-Glucose 1-phosphate <=> D-Glucose 6-phosphate in the cytosol. Phosphoglucomutase (EC 5.4.2.2, 5.4.2.5, 5.4.2.8), encoded by ECFRIK1996_RS20775 or (ECFRIK1996_RS15735 or WP_000775783.1).
- Water + Salicin 6-phosphate => 2-(Hydroxymethyl)phenol + beta-D-glucose 6-phosphate in the cytosol. Salicin 6 phosphate glucohydrolase (EC 3.2.1.86), encoded by ECFRIK1996_RS08385 or (WP_000110348.1 or ECFRIK1996_RS07395 or WP_000078748.1 or WP_001301828.1) or (WP_000078748.1 or WP_001301828.1 or WP_000110348.1 or ECFRIK1996_RS07395).
- Arbutin 6-phosphate + Water => D-Glucose 6-phosphate + Hydroquinone in the cytosol. Arbutin 6-phosphate glucohydrolase (EC 3.2.1.86), encoded by WP_000078748.1 or WP_001301828.1 or WP_000110348.1 or ECFRIK1996_RS07395.
- Arbutin 6-phosphate + Water => beta-D-glucose 6-phosphate + Hydroquinone in the cytosol. Arbutin 6-phosphate glucohydrolase (EC 3.2.1.86), encoded by ECFRIK1996_RS08385 or (ECFRIK1996_RS07395 or WP_000110348.1 or WP_001301828.1 or WP_000078748.1) or (WP_000110348.1 or ECFRIK1996_RS07395 or WP_000078748.1 or WP_001301828.1).
- alpha-D-Hexose 1-phosphate <=> alpha-D-Hexose 6-phosphate in the cytosol. alpha-D-Hexose 1-phosphate 1,6-phosphomutase, encoded by WP_000775783.1 or ECFRIK1996_RS15735.
- Ethanol + Nicotinamide adenine dinucleotide <=> Acetaldehyde + proton + Nicotinamide adenine dinucleotide - reduced in the cytosol. alcohol dehydrogenase (ethanol) (EC 1.1.1.1, 1.1.1.71), encoded by (ECFRIK1996_RS15200 or ECFRIK1996_RS22460 or ECFRIK1996_RS16545 or ECFRIK1996_RS04055 or ECFRIK1996_RS00470) or (ECFRIK1996_RS00470 or ECFRIK1996_RS04055 or ECFRIK1996_RS22460 or ECFRIK1996_RS15200 or ECFRIK1996_RS16545).
- Acetaldehyde + Water + Nicotinamide adenine dinucleotide => Acetate + 2 proton + Nicotinamide adenine dinucleotide - reduced in the cytosol. Aldehyde Dehydrogenase (Acetaldehyde, NAD) (EC 1.2.1.3, 1.2.1.5), encoded by WP_001075665.1 or WP_000115947.1 or WP_001301920.1 or WP_000153502.1 or WP_000048659.1.
- Acetate + ATP + Coenzyme A => Acetyl-CoA + AMP + Diphosphate in the cytosol. Acetyl Coenzyme A Synthetase (EC 6.2.1.1), encoded by WP_000078217.1 or ECFRIK1996_RS01430.
- S-Acetyldihydrolipoamide + Coenzyme A <=> Acetyl-CoA + dihydrolipoamide in the cytosol. pyruvate dehydrogenase (dihydrolipoamide) reversible (EC 2.3.1.12), encoded by ECFRIK1996_RS23730.
- dihydrolipoamide + Nicotinamide adenine dinucleotide => proton + lipoamide + Nicotinamide adenine dinucleotide - reduced in the cytosol. pyruvate dehydrogenase (dihydrolipoamide dehydrogenase) (EC 1.8.1.4), encoded by ECFRIK1996_RS23725 or ECFRIK1996_RS23725 or ECFRIK1996_RS22605.
- D-Glyceraldehyde + Water + Nicotinamide adenine dinucleotide => D-glycerate + 2 proton + Nicotinamide adenine dinucleotide - reduced in the cytosol. aldehyde dehydrogenase D glyceraldehyde NAD, encoded by WP_001301920.1 or WP_000115947.1 or WP_001075665.1 or WP_000048659.1 or WP_000153502.1.
- 6-Phospho-beta-D-glucosyl-(1,4)-D-glucose + Water => D-Glucose 6-phosphate + D-glucose in the cytosol. 6-phospho-beta-glucosidase (EC 3.2.1.86), encoded by (WP_000078748.1 or WP_001301828.1 or WP_000110348.1 or ECFRIK1996_RS07395) or (WP_000110348.1 or ECFRIK1996_RS07395 or WP_001301828.1 or WP_000078748.1).
- beta D-glucose <=> D-glucose in the cytosol. aldose 1-epimerase (glucose), reversible (EC 5.1.3.3), encoded by (WP_001167549.1 or ECFRIK1996_RS20430) or ECFRIK1996_RS20415.
- ATP + D-glucose => ADP + D-Glucose 6-phosphate + proton in the cytosol. Hexokinase (D-Glucose:ATP) (EC 2.7.1.1, 2.7.1.2), encoded by ECFRIK1996_RS09810 or WP_000170346.1.
- D-Glycerate 2-phosphate <=> Water + Phosphoenolpyruvate in the cytosol. Enolase (EC 4.2.1.11), encoded by 1005475.3.3612_3.peg.
- ADP + proton + Phosphoenolpyruvate => ATP + Pyruvate in the cytosol. Pyruvate Kinase (EC 2.7.1.40), encoded by 1005475.3.2312_36.peg or 1005475.3.2512_36.peg.
- L-lactate + Nicotinamide adenine dinucleotide <=> proton + Nicotinamide adenine dinucleotide - reduced + Pyruvate in the cytosol. L-Lactate Dehydrogenase (EC 1.1.1.27), encoded by ECFRIK1996_RS03975 or ECFRIK1996_RS03975.
- ATP + Water + Pyruvate => AMP + 2 proton + Phosphoenolpyruvate + hydrogenphosphate in the cytosol. phosphoenolpyruvate synthase (EC 2.7.9.2), encoded by WP_000069325.1 or ECFRIK1996_RS13990.
- ATP + D-Fructose 1-phosphate => ADP + D-Fructose 1,6-bisphosphate + proton in the cytosol. fructose-1-phosphate kinase (EC 2.7.1.56), encoded by (unknown gene and (ECFRIK1996_RS10800 or WP_000091263.1)) or (ECFRIK1996_RS20425 or WP_000053415.1).
- D-Glucose 1-phosphate + Water => D-glucose + hydrogenphosphate in the cytosol. Glucose-1-phosphatase, irreversible, encoded by ECFRIK1996_RS18435.
- ATP + D-Glucose 1-phosphate + proton => ADP alpha-D-glucoside(2-) + Diphosphate in the cytosol. glucose-1-phosphate adenylyltransferase (EC 2.7.7.27), encoded by unknown gene and (WP_000253975.1 or ECFRIK1996_RS05005).
- ATP + beta D-glucose => ADP + beta-D-glucose 6-phosphate + proton in the cytosol. ATPD-glucose 6-phosphotransferase (EC 2.7.1.1), encoded by ECFRIK1996_RS09810 or WP_000170346.1.
- 3-Phospho-D-erythronate <=> Water + Phosphoenol-4-deoxy-3-tetrulosonate in the cytosol. 3-Phospho-D-erythronate hydro-lyase, encoded by ECFRIK1996_RS10380 or WP_001255621.1.
- ATP + D-Tagatose 6-phosphate => ADP + proton + D-Tagatose 1,6-biphosphate in the cytosol. Phosphofructokinase (EC 2.7.1.11), encoded by (unknown gene and (WP_000091263.1 or ECFRIK1996_RS10800)) or ECFRIK1996_RS02290 or (WP_000053415.1 or ECFRIK1996_RS20425).

Genes: WP_000078748.1, WP_001301828.1, WP_000110348.1, ECFRIK1996_RS07395, ECFRIK1996_RS08385, WP_000078217.1, ECFRIK1996_RS01430, ECFRIK1996_RS19010, WP_000775783.1, ECFRIK1996_RS15735, ECFRIK1996_RS15200, ECFRIK1996_RS22460, ECFRIK1996_RS16545, ECFRIK1996_RS04055, ECFRIK1996_RS00470, WP_001075665.1, WP_000115947.1, WP_001301920.1, WP_000153502.1, WP_000048659.1, ECFRIK1996_RS11765, ECFRIK1996_RS11860, 1005475.3.3612_3.peg, 1005475.3.2887_4.peg, 1005475.3.3784_5.peg, 1005475.3.4349_5.peg, 1005475.3.3794_10.peg, 1005475.3.4867_10.peg, 1005475.3.5200_8.peg, ECFRIK1996_RS10800, WP_000091263.1, ECFRIK1996_RS20425, WP_000053415.1, ECFRIK1996_RS18435, ECFRIK1996_RS01730, WP_000789986.1, WP_001167549.1, ECFRIK1996_RS20430, ECFRIK1996_RS20415, WP_000253975.1, ECFRIK1996_RS05005, ECFRIK1996_RS09810, WP_000170346.1, ECFRIK1996_RS03975, ECFRIK1996_RS23730, ECFRIK1996_RS23725, ECFRIK1996_RS22605, ECFRIK1996_RS10380, WP_001255621.1, 1005475.3.2371_23.peg, 1005475.3.4858_22.peg, ECFRIK1996_RS02290, 1005475.3.4969_27.peg, 1005475.3.3785_30.peg, 1005475.3.1039_33.peg, 1005475.3.221_33.peg, 1005475.3.4502_34.peg, ECFRIK1996_RS20775, WP_000069325.1, ECFRIK1996_RS13990, 1005475.3.2312_36.peg, 1005475.3.2512_36.peg, 1005475.3.4861_45.peg